One subsystem of AGORA2 Streptococcus mutans TCI 75, a genome-scale metabolic model of Streptococcus mutans TCI 75, version 2.01: 6 reactions and 6 genes.

- ATP + myo-inositol 1,3,4,6-tetrakisphosphate(8-) -> ADP + H+ + myo-inositol 1,3,4,5,6-pentakisphosphate(10-) in the cytosol. ATP:1D-Myo-Inositol-1, 3, 4, 6-Tetrakisphosphate 5-Phosphotransferase (EC 2.7.1.140), encoded by K5A_RS0106650 or K5A_RS0100455 or lacC.
- H2O + myo-inositol hexakisphosphate(12-) <-> myo-inositol 1,3,4,5,6-pentakisphosphate(10-) + phosphate in the cytosol. myo-Inositol-hexakisphosphate 6-phosphohydrolase, encoded by K5A_RS0105695.
- H2O + 1D-myo-inositol 1-phosphate(2-) -> myo-inositol + phosphate in the cytosol. Myo-Inositol 1-Phosphatase (EC 3.1.3.25), encoded by K5A_RS0105155.
- H2O + 1D-myo-inositol 3-phosphate(2-) -> myo-inositol + phosphate in the cytosol. Myo-Inositol 3-Phosphatase (EC 3.1.3.25), encoded by K5A_RS0105155.
- H2O + 1D-myo-inositol 4-phosphate(2-) -> myo-inositol + phosphate in the cytosol. Myo-Inositol 4-Phosphatase (EC 3.1.3.25), encoded by K5A_RS0105155.
- ATP + 1-phosphatidyl-1D-myo-inositol 4-phosphate(3-) <-> ADP + H+ + phosphatidylinositol 4,5-bisphosphate in the cytosol. ATP:1-phosphatidyl-1D-myo-inositol-4-phosphate 5-phosphotransferase, encoded by I6L88_RS05300.

Genes: K5A_RS0106650, K5A_RS0100455, lacC, K5A_RS0105155, K5A_RS0105695, I6L88_RS05300

Subsystem: Inositol phosphate metabolism